Water-water cycle in an organism or community that the file does not name (part 129 of 206)
Subsystem of Model Exported from COBRA Toolbox (emilpaulitz/PCM), a genome-scale metabolic model of an organism or community that the file does not name. It holds 4779 reactions and 70 genes.

2979. photosystem II, EC 1.10.3.9
   2 H2O, water [chloroplast] + 4 H+, proton [chloroplast] + 4 Photon [chloroplast] + 2 Plastoquinone-9 [chloroplast] + 0.00847227 prot_G00024 [chloroplast] + 0.00585607 prot_G00137 [chloroplast] + 0.00852701 prot_G00232 [chloroplast] + 0.0043989 prot_G00284 [chloroplast] + 0.00411388 prot_G00503 [chloroplast] + 0.00354605 prot_G00579 [chloroplast] + 0.00334461 prot_G00816 [chloroplast] + 0.00721216 prot_G01079 [chloroplast] + 0.0106338 prot_G01365 [chloroplast] + 0.0266649 prot_G01698 [chloroplast] + 0.0118793 prot_G01706 [chloroplast] + 0.0033811 prot_G01765 [chloroplast] + 0.0167511 prot_G01767 [chloroplast] + 0.0144323 prot_P56761 [chloroplast] + 0.00342562 prot_P56779 [chloroplast] + 0.00150243 prot_P56781 [chloroplast] + 0.0025454 prot_P56782 [chloroplast] + 0.00239724 prot_P56790 [chloroplast] + 0.00163125 prot_P60129 [chloroplast] + 0.00139477 prot_P61839 [chloroplast] + 0.00161446 prot_P62095 [chloroplast] + 0.00152104 prot_P62100 [chloroplast] + 0.00138054 prot_P62109 [chloroplast] + 0.00172321 prot_P62113 [chloroplast] => O2, oxygen [chloroplast] + 4 H+, proton [thylakoidLumen] + 2 Plastoquinol-9 [chloroplast]
   Genes: ATTanz_1_CG10190 and ATTanz_1_CG10540 and ATTanz_1_CG11350 and ATTanz_1_CG11360 and ATTanz_1_1G15490 and ATTanz_1_1G42390 and ATTanz_1_1G59910 and ATTanz_1_1G70640 and ATTanz_1_2G14190 and ATTanz_1_2G29960 and ATTanz_1_3G30260 and ATTanz_1_4G28350 and ATTanz_1_5G66040 and AtCg00070 and AtCg00080 and AtCg00220 and AtCg00270 and AtCg00300 and AtCg00550 and AtCg00560 and AtCg00570 and AtCg00580 and AtCg00690 and AtCg00700

2980. photosystem II, EC 1.10.3.9
   2 H2O, water [chloroplast] + 4 H+, proton [chloroplast] + 4 Photon [chloroplast] + 2 Plastoquinone-9 [chloroplast] + 0.00847227 prot_G00024 [chloroplast] + 0.00585607 prot_G00137 [chloroplast] + 0.00852701 prot_G00232 [chloroplast] + 0.0043989 prot_G00284 [chloroplast] + 0.00411388 prot_G00503 [chloroplast] + 0.00354605 prot_G00579 [chloroplast] + 0.0105973 prot_G00800 [chloroplast] + 0.00334461 prot_G00816 [chloroplast] + 0.00747528 prot_G01199 [chloroplast] + 0.0170967 prot_G01639 [chloroplast] + 0.0266649 prot_G01698 [chloroplast] + 0.0033811 prot_G01722 [chloroplast] + 0.0118793 prot_G01761 [chloroplast] + 0.0144323 prot_P56761 [chloroplast] + 0.00342562 prot_P56779 [chloroplast] + 0.00150243 prot_P56781 [chloroplast] + 0.0025454 prot_P56782 [chloroplast] + 0.00239724 prot_P56790 [chloroplast] + 0.00163125 prot_P60129 [chloroplast] + 0.00139477 prot_P61839 [chloroplast] + 0.00161446 prot_P62095 [chloroplast] + 0.00152104 prot_P62100 [chloroplast] + 0.00138054 prot_P62109 [chloroplast] + 0.00172321 prot_P62113 [chloroplast] => O2, oxygen [chloroplast] + 4 H+, proton [thylakoidLumen] + 2 Plastoquinol-9 [chloroplast]
   Genes: ATTanz_1_CG10540 and ATTanz_1_CG10930 and ATTanz_1_CG11460 and ATTanz_1_CG12230 and ATTanz_1_1G15490 and ATTanz_1_1G42390 and ATTanz_1_1G59910 and ATTanz_1_1G70640 and ATTanz_1_2G14190 and ATTanz_1_2G29960 and ATTanz_1_3G30260 and ATTanz_1_3G46540 and ATTanz_1_4G14150 and AtCg00070 and AtCg00080 and AtCg00220 and AtCg00270 and AtCg00300 and AtCg00550 and AtCg00560 and AtCg00570 and AtCg00580 and AtCg00690 and AtCg00700

2981. photosystem II, EC 1.10.3.9
   2 H2O, water [chloroplast] + 4 H+, proton [chloroplast] + 4 Photon [chloroplast] + 2 Plastoquinone-9 [chloroplast] + 0.00847227 prot_G00024 [chloroplast] + 0.00585607 prot_G00137 [chloroplast] + 0.00852701 prot_G00232 [chloroplast] + 0.0043989 prot_G00284 [chloroplast] + 0.00411388 prot_G00503 [chloroplast] + 0.00354605 prot_G00579 [chloroplast] + 0.0105973 prot_G00800 [chloroplast] + 0.00334461 prot_G00816 [chloroplast] + 0.00747528 prot_G01199 [chloroplast] + 0.0170967 prot_G01639 [chloroplast] + 0.0033811 prot_G01684 [chloroplast] + 0.0118793 prot_G01761 [chloroplast] + 0.014829 prot_G01779 [chloroplast] + 0.0144323 prot_P56761 [chloroplast] + 0.00342562 prot_P56779 [chloroplast] + 0.00150243 prot_P56781 [chloroplast] + 0.0025454 prot_P56782 [chloroplast] + 0.00239724 prot_P56790 [chloroplast] + 0.00163125 prot_P60129 [chloroplast] + 0.00139477 prot_P61839 [chloroplast] + 0.00161446 prot_P62095 [chloroplast] + 0.00152104 prot_P62100 [chloroplast] + 0.00138054 prot_P62109 [chloroplast] + 0.00172321 prot_P62113 [chloroplast] => O2, oxygen [chloroplast] + 4 H+, proton [thylakoidLumen] + 2 Plastoquinol-9 [chloroplast]
   Genes: ATTanz_1_CG10430 and ATTanz_1_CG10930 and ATTanz_1_CG11570 and ATTanz_1_CG12230 and ATTanz_1_1G15490 and ATTanz_1_1G42390 and ATTanz_1_1G59910 and ATTanz_1_1G70640 and ATTanz_1_2G14190 and ATTanz_1_2G29960 and ATTanz_1_3G30260 and ATTanz_1_3G46540 and ATTanz_1_4G14150 and AtCg00070 and AtCg00080 and AtCg00220 and AtCg00270 and AtCg00300 and AtCg00550 and AtCg00560 and AtCg00570 and AtCg00580 and AtCg00690 and AtCg00700

2982. photosystem II, EC 1.10.3.9
   2 H2O, water [chloroplast] + 4 H+, proton [chloroplast] + 4 Photon [chloroplast] + 2 Plastoquinone-9 [chloroplast] + 0.00847227 prot_G00024 [chloroplast] + 0.00585607 prot_G00137 [chloroplast] + 0.00852701 prot_G00232 [chloroplast] + 0.0043989 prot_G00284 [chloroplast] + 0.00411388 prot_G00503 [chloroplast] + 0.00354605 prot_G00579 [chloroplast] + 0.0105973 prot_G00800 [chloroplast] + 0.00334461 prot_G00816 [chloroplast] + 0.00747528 prot_G01199 [chloroplast] + 0.0033811 prot_G01636 [chloroplast] + 0.0170967 prot_G01731 [chloroplast] + 0.0118793 prot_G01761 [chloroplast] + 0.014829 prot_G01779 [chloroplast] + 0.0144323 prot_P56761 [chloroplast] + 0.00342562 prot_P56779 [chloroplast] + 0.00150243 prot_P56781 [chloroplast] + 0.0025454 prot_P56782 [chloroplast] + 0.00239724 prot_P56790 [chloroplast] + 0.00163125 prot_P60129 [chloroplast] + 0.00139477 prot_P61839 [chloroplast] + 0.00161446 prot_P62095 [chloroplast] + 0.00152104 prot_P62100 [chloroplast] + 0.00138054 prot_P62109 [chloroplast] + 0.00172321 prot_P62113 [chloroplast] => O2, oxygen [chloroplast] + 4 H+, proton [thylakoidLumen] + 2 Plastoquinol-9 [chloroplast]
   Genes: ATTanz_1_CG10430 and ATTanz_1_CG11040 and ATTanz_1_CG11450 and ATTanz_1_CG12230 and ATTanz_1_1G15490 and ATTanz_1_1G42390 and ATTanz_1_1G59910 and ATTanz_1_1G70640 and ATTanz_1_2G14190 and ATTanz_1_2G29960 and ATTanz_1_3G30260 and ATTanz_1_3G46540 and ATTanz_1_4G14150 and AtCg00070 and AtCg00080 and AtCg00220 and AtCg00270 and AtCg00300 and AtCg00550 and AtCg00560 and AtCg00570 and AtCg00580 and AtCg00690 and AtCg00700

2983. photosystem II, EC 1.10.3.9
   2 H2O, water [chloroplast] + 4 H+, proton [chloroplast] + 4 Photon [chloroplast] + 2 Plastoquinone-9 [chloroplast] + 0.00847227 prot_G00024 [chloroplast] + 0.00585607 prot_G00137 [chloroplast] + 0.00852701 prot_G00232 [chloroplast] + 0.0043989 prot_G00284 [chloroplast] + 0.00411388 prot_G00503 [chloroplast] + 0.00354605 prot_G00579 [chloroplast] + 0.0105973 prot_G00800 [chloroplast] + 0.00334461 prot_G00816 [chloroplast] + 0.00747528 prot_G01199 [chloroplast] + 0.0170967 prot_G01601 [chloroplast] + 0.0033811 prot_G01722 [chloroplast] + 0.0118793 prot_G01761 [chloroplast] + 0.014829 prot_G01779 [chloroplast] + 0.0144323 prot_P56761 [chloroplast] + 0.00342562 prot_P56779 [chloroplast] + 0.00150243 prot_P56781 [chloroplast] + 0.0025454 prot_P56782 [chloroplast] + 0.00239724 prot_P56790 [chloroplast] + 0.00163125 prot_P60129 [chloroplast] + 0.00139477 prot_P61839 [chloroplast] + 0.00161446 prot_P62095 [chloroplast] + 0.00152104 prot_P62100 [chloroplast] + 0.00138054 prot_P62109 [chloroplast] + 0.00172321 prot_P62113 [chloroplast] => O2, oxygen [chloroplast] + 4 H+, proton [thylakoidLumen] + 2 Plastoquinol-9 [chloroplast]
   Genes: ATTanz_1_CG10430 and ATTanz_1_CG11030 and ATTanz_1_CG11460 and ATTanz_1_CG12230 and ATTanz_1_1G15490 and ATTanz_1_1G42390 and ATTanz_1_1G59910 and ATTanz_1_1G70640 and ATTanz_1_2G14190 and ATTanz_1_2G29960 and ATTanz_1_3G30260 and ATTanz_1_3G46540 and ATTanz_1_4G14150 and AtCg00070 and AtCg00080 and AtCg00220 and AtCg00270 and AtCg00300 and AtCg00550 and AtCg00560 and AtCg00570 and AtCg00580 and AtCg00690 and AtCg00700

2984. photosystem II, EC 1.10.3.9
   2 H2O, water [chloroplast] + 4 H+, proton [chloroplast] + 4 Photon [chloroplast] + 2 Plastoquinone-9 [chloroplast] + 0.00847227 prot_G00024 [chloroplast] + 0.00585607 prot_G00137 [chloroplast] + 0.00852701 prot_G00232 [chloroplast] + 0.0043989 prot_G00284 [chloroplast] + 0.00411388 prot_G00503 [chloroplast] + 0.00354605 prot_G00579 [chloroplast] + 0.0105973 prot_G00800 [chloroplast] + 0.00334461 prot_G00816 [chloroplast] + 0.00747528 prot_G01199 [chloroplast] + 0.0266649 prot_G01619 [chloroplast] + 0.0170967 prot_G01673 [chloroplast] + 0.0033811 prot_G01740 [chloroplast] + 0.0118793 prot_G01761 [chloroplast] + 0.0144323 prot_P56761 [chloroplast] + 0.00342562 prot_P56779 [chloroplast] + 0.00150243 prot_P56781 [chloroplast] + 0.0025454 prot_P56782 [chloroplast] + 0.00239724 prot_P56790 [chloroplast] + 0.00163125 prot_P60129 [chloroplast] + 0.00139477 prot_P61839 [chloroplast] + 0.00161446 prot_P62095 [chloroplast] + 0.00152104 prot_P62100 [chloroplast] + 0.00138054 prot_P62109 [chloroplast] + 0.00172321 prot_P62113 [chloroplast] => O2, oxygen [chloroplast] + 4 H+, proton [thylakoidLumen] + 2 Plastoquinol-9 [chloroplast]
   Genes: ATTanz_1_CG10500 and ATTanz_1_CG11160 and ATTanz_1_CG11250 and ATTanz_1_CG12230 and ATTanz_1_1G15490 and ATTanz_1_1G42390 and ATTanz_1_1G59910 and ATTanz_1_1G70640 and ATTanz_1_2G14190 and ATTanz_1_2G29960 and ATTanz_1_3G30260 and ATTanz_1_3G46540 and ATTanz_1_4G14150 and AtCg00070 and AtCg00080 and AtCg00220 and AtCg00270 and AtCg00300 and AtCg00550 and AtCg00560 and AtCg00570 and AtCg00580 and AtCg00690 and AtCg00700

2985. photosystem II, EC 1.10.3.9
   2 H2O, water [chloroplast] + 4 H+, proton [chloroplast] + 4 Photon [chloroplast] + 2 Plastoquinone-9 [chloroplast] + 0.00847227 prot_G00024 [chloroplast] + 0.00585607 prot_G00137 [chloroplast] + 0.00852701 prot_G00232 [chloroplast] + 0.0043989 prot_G00284 [chloroplast] + 0.00411388 prot_G00503 [chloroplast] + 0.00354605 prot_G00579 [chloroplast] + 0.0105973 prot_G00800 [chloroplast] + 0.00334461 prot_G00816 [chloroplast] + 0.00747528 prot_G01199 [chloroplast] + 0.0266649 prot_G01619 [chloroplast] + 0.0033811 prot_G01664 [chloroplast] + 0.0170967 prot_G01717 [chloroplast] + 0.0118793 prot_G01761 [chloroplast] + 0.0144323 prot_P56761 [chloroplast] + 0.00342562 prot_P56779 [chloroplast] + 0.00150243 prot_P56781 [chloroplast] + 0.0025454 prot_P56782 [chloroplast] + 0.00239724 prot_P56790 [chloroplast] + 0.00163125 prot_P60129 [chloroplast] + 0.00139477 prot_P61839 [chloroplast] + 0.00161446 prot_P62095 [chloroplast] + 0.00152104 prot_P62100 [chloroplast] + 0.00138054 prot_P62109 [chloroplast] + 0.00172321 prot_P62113 [chloroplast] => O2, oxygen [chloroplast] + 4 H+, proton [thylakoidLumen] + 2 Plastoquinol-9 [chloroplast]
   Genes: ATTanz_1_CG10500 and ATTanz_1_CG11150 and ATTanz_1_CG11260 and ATTanz_1_CG12230 and ATTanz_1_1G15490 and ATTanz_1_1G42390 and ATTanz_1_1G59910 and ATTanz_1_1G70640 and ATTanz_1_2G14190 and ATTanz_1_2G29960 and ATTanz_1_3G30260 and ATTanz_1_3G46540 and ATTanz_1_4G14150 and AtCg00070 and AtCg00080 and AtCg00220 and AtCg00270 and AtCg00300 and AtCg00550 and AtCg00560 and AtCg00570 and AtCg00580 and AtCg00690 and AtCg00700

2986. photosystem II, EC 1.10.3.9
   2 H2O, water [chloroplast] + 4 H+, proton [chloroplast] + 4 Photon [chloroplast] + 2 Plastoquinone-9 [chloroplast] + 0.00847227 prot_G00024 [chloroplast] + 0.00585607 prot_G00137 [chloroplast] + 0.00852701 prot_G00232 [chloroplast] + 0.0043989 prot_G00284 [chloroplast] + 0.00411388 prot_G00503 [chloroplast] + 0.00354605 prot_G00579 [chloroplast] + 0.0105973 prot_G00800 [chloroplast] + 0.00334461 prot_G00816 [chloroplast] + 0.00747528 prot_G01199 [chloroplast] + 0.0266649 prot_G01696 [chloroplast] + 0.0170967 prot_G01717 [chloroplast] + 0.0033811 prot_G01740 [chloroplast] + 0.0118793 prot_G01761 [chloroplast] + 0.0144323 prot_P56761 [chloroplast] + 0.00342562 prot_P56779 [chloroplast] + 0.00150243 prot_P56781 [chloroplast] + 0.0025454 prot_P56782 [chloroplast] + 0.00239724 prot_P56790 [chloroplast] + 0.00163125 prot_P60129 [chloroplast] + 0.00139477 prot_P61839 [chloroplast] + 0.00161446 prot_P62095 [chloroplast] + 0.00152104 prot_P62100 [chloroplast] + 0.00138054 prot_P62109 [chloroplast] + 0.00172321 prot_P62113 [chloroplast] => O2, oxygen [chloroplast] + 4 H+, proton [thylakoidLumen] + 2 Plastoquinol-9 [chloroplast]
   Genes: ATTanz_1_CG10590 and ATTanz_1_CG11150 and ATTanz_1_CG11160 and ATTanz_1_CG12230 and ATTanz_1_1G15490 and ATTanz_1_1G42390 and ATTanz_1_1G59910 and ATTanz_1_1G70640 and ATTanz_1_2G14190 and ATTanz_1_2G29960 and ATTanz_1_3G30260 and ATTanz_1_3G46540 and ATTanz_1_4G14150 and AtCg00070 and AtCg00080 and AtCg00220 and AtCg00270 and AtCg00300 and AtCg00550 and AtCg00560 and AtCg00570 and AtCg00580 and AtCg00690 and AtCg00700

2987. photosystem II, EC 1.10.3.9
   2 H2O, water [chloroplast] + 4 H+, proton [chloroplast] + 4 Photon [chloroplast] + 2 Plastoquinone-9 [chloroplast] + 0.00847227 prot_G00024 [chloroplast] + 0.00585607 prot_G00137 [chloroplast] + 0.00852701 prot_G00232 [chloroplast] + 0.0043989 prot_G00284 [chloroplast] + 0.00411388 prot_G00503 [chloroplast] + 0.00354605 prot_G00579 [chloroplast] + 0.0105973 prot_G00800 [chloroplast] + 0.00334461 prot_G00816 [chloroplast] + 0.00747528 prot_G01199 [chloroplast] + 0.0162694 prot_G01576 [chloroplast] + 0.0033811 prot_G01684 [chloroplast] + 0.0266649 prot_G01696 [chloroplast] + 0.0118793 prot_G01761 [chloroplast] + 0.0144323 prot_P56761 [chloroplast] + 0.00342562 prot_P56779 [chloroplast] + 0.00150243 prot_P56781 [chloroplast] + 0.0025454 prot_P56782 [chloroplast] + 0.00239724 prot_P56790 [chloroplast] + 0.00163125 prot_P60129 [chloroplast] + 0.00139477 prot_P61839 [chloroplast] + 0.00161446 prot_P62095 [chloroplast] + 0.00152104 prot_P62100 [chloroplast] + 0.00138054 prot_P62109 [chloroplast] + 0.00172321 prot_P62113 [chloroplast] => O2, oxygen [chloroplast] + 4 H+, proton [thylakoidLumen] + 2 Plastoquinol-9 [chloroplast]
   Genes: ATTanz_1_CG10590 and ATTanz_1_CG10730 and ATTanz_1_CG11570 and ATTanz_1_CG12230 and ATTanz_1_1G15490 and ATTanz_1_1G42390 and ATTanz_1_1G59910 and ATTanz_1_1G70640 and ATTanz_1_2G14190 and ATTanz_1_2G29960 and ATTanz_1_3G30260 and ATTanz_1_3G46540 and ATTanz_1_4G14150 and AtCg00070 and AtCg00080 and AtCg00220 and AtCg00270 and AtCg00300 and AtCg00550 and AtCg00560 and AtCg00570 and AtCg00580 and AtCg00690 and AtCg00700

2988. photosystem II, EC 1.10.3.9
   2 H2O, water [chloroplast] + 4 H+, proton [chloroplast] + 4 Photon [chloroplast] + 2 Plastoquinone-9 [chloroplast] + 0.00847227 prot_G00024 [chloroplast] + 0.00585607 prot_G00137 [chloroplast] + 0.00852701 prot_G00232 [chloroplast] + 0.0043989 prot_G00284 [chloroplast] + 0.00411388 prot_G00503 [chloroplast] + 0.00354605 prot_G00579 [chloroplast] + 0.0105973 prot_G00800 [chloroplast] + 0.00334461 prot_G00816 [chloroplast] + 0.00747528 prot_G01199 [chloroplast] + 0.0266649 prot_G01619 [chloroplast] + 0.0033811 prot_G01636 [chloroplast] + 0.0118793 prot_G01761 [chloroplast] + 0.0167511 prot_G01767 [chloroplast] + 0.0144323 prot_P56761 [chloroplast] + 0.00342562 prot_P56779 [chloroplast] + 0.00150243 prot_P56781 [chloroplast] + 0.0025454 prot_P56782 [chloroplast] + 0.00239724 prot_P56790 [chloroplast] + 0.00163125 prot_P60129 [chloroplast] + 0.00139477 prot_P61839 [chloroplast] + 0.00161446 prot_P62095 [chloroplast] + 0.00152104 prot_P62100 [chloroplast] + 0.00138054 prot_P62109 [chloroplast] + 0.00172321 prot_P62113 [chloroplast] => O2, oxygen [chloroplast] + 4 H+, proton [thylakoidLumen] + 2 Plastoquinol-9 [chloroplast]
   Genes: ATTanz_1_CG10500 and ATTanz_1_CG11040 and ATTanz_1_CG11350 and ATTanz_1_CG12230 and ATTanz_1_1G15490 and ATTanz_1_1G42390 and ATTanz_1_1G59910 and ATTanz_1_1G70640 and ATTanz_1_2G14190 and ATTanz_1_2G29960 and ATTanz_1_3G30260 and ATTanz_1_3G46540 and ATTanz_1_4G14150 and AtCg00070 and AtCg00080 and AtCg00220 and AtCg00270 and AtCg00300 and AtCg00550 and AtCg00560 and AtCg00570 and AtCg00580 and AtCg00690 and AtCg00700

2989. photosystem II, EC 1.10.3.9
   2 H2O, water [chloroplast] + 4 H+, proton [chloroplast] + 4 Photon [chloroplast] + 2 Plastoquinone-9 [chloroplast] + 0.00847227 prot_G00024 [chloroplast] + 0.00585607 prot_G00137 [chloroplast] + 0.00852701 prot_G00232 [chloroplast] + 0.0043989 prot_G00284 [chloroplast] + 0.00411388 prot_G00503 [chloroplast] + 0.00354605 prot_G00579 [chloroplast] + 0.0105973 prot_G00800 [chloroplast] + 0.00334461 prot_G00816 [chloroplast] + 0.00747528 prot_G01199 [chloroplast] + 0.0170967 prot_G01601 [chloroplast] + 0.0266649 prot_G01619 [chloroplast] + 0.0118793 prot_G01761 [chloroplast] + 0.0033811 prot_G01765 [chloroplast] + 0.0144323 prot_P56761 [chloroplast] + 0.00342562 prot_P56779 [chloroplast] + 0.00150243 prot_P56781 [chloroplast] + 0.0025454 prot_P56782 [chloroplast] + 0.00239724 prot_P56790 [chloroplast] + 0.00163125 prot_P60129 [chloroplast] + 0.00139477 prot_P61839 [chloroplast] + 0.00161446 prot_P62095 [chloroplast] + 0.00152104 prot_P62100 [chloroplast] + 0.00138054 prot_P62109 [chloroplast] + 0.00172321 prot_P62113 [chloroplast] => O2, oxygen [chloroplast] + 4 H+, proton [thylakoidLumen] + 2 Plastoquinol-9 [chloroplast]
   Genes: ATTanz_1_CG10500 and ATTanz_1_CG11030 and ATTanz_1_CG11360 and ATTanz_1_CG12230 and ATTanz_1_1G15490 and ATTanz_1_1G42390 and ATTanz_1_1G59910 and ATTanz_1_1G70640 and ATTanz_1_2G14190 and ATTanz_1_2G29960 and ATTanz_1_3G30260 and ATTanz_1_3G46540 and ATTanz_1_4G14150 and AtCg00070 and AtCg00080 and AtCg00220 and AtCg00270 and AtCg00300 and AtCg00550 and AtCg00560 and AtCg00570 and AtCg00580 and AtCg00690 and AtCg00700

2990. photosystem II, EC 1.10.3.9
   2 H2O, water [chloroplast] + 4 H+, proton [chloroplast] + 4 Photon [chloroplast] + 2 Plastoquinone-9 [chloroplast] + 0.00847227 prot_G00024 [chloroplast] + 0.00585607 prot_G00137 [chloroplast] + 0.00852701 prot_G00232 [chloroplast] + 0.0043989 prot_G00284 [chloroplast] + 0.00411388 prot_G00503 [chloroplast] + 0.00354605 prot_G00579 [chloroplast] + 0.00334461 prot_G00816 [chloroplast] + 0.00721216 prot_G01079 [chloroplast] + 0.0106338 prot_G01365 [chloroplast] + 0.0033811 prot_G01664 [chloroplast] + 0.0266649 prot_G01698 [chloroplast] + 0.0118793 prot_G01706 [chloroplast] + 0.0170967 prot_G01731 [chloroplast] + 0.0144323 prot_P56761 [chloroplast] + 0.00342562 prot_P56779 [chloroplast] + 0.00150243 prot_P56781 [chloroplast] + 0.0025454 prot_P56782 [chloroplast] + 0.00239724 prot_P56790 [chloroplast] + 0.00163125 prot_P60129 [chloroplast] + 0.00139477 prot_P61839 [chloroplast] + 0.00161446 prot_P62095 [chloroplast] + 0.00152104 prot_P62100 [chloroplast] + 0.00138054 prot_P62109 [chloroplast] + 0.00172321 prot_P62113 [chloroplast] => O2, oxygen [chloroplast] + 4 H+, proton [thylakoidLumen] + 2 Plastoquinol-9 [chloroplast]
   Genes: ATTanz_1_CG10190 and ATTanz_1_CG10540 and ATTanz_1_CG11260 and ATTanz_1_CG11450 and ATTanz_1_1G15490 and ATTanz_1_1G42390 and ATTanz_1_1G59910 and ATTanz_1_1G70640 and ATTanz_1_2G14190 and ATTanz_1_2G29960 and ATTanz_1_3G30260 and ATTanz_1_4G28350 and ATTanz_1_5G66040 and AtCg00070 and AtCg00080 and AtCg00220 and AtCg00270 and AtCg00300 and AtCg00550 and AtCg00560 and AtCg00570 and AtCg00580 and AtCg00690 and AtCg00700

2991. photosystem II, EC 1.10.3.9
   2 H2O, water [chloroplast] + 4 H+, proton [chloroplast] + 4 Photon [chloroplast] + 2 Plastoquinone-9 [chloroplast] + 0.00847227 prot_G00024 [chloroplast] + 0.00585607 prot_G00137 [chloroplast] + 0.00852701 prot_G00232 [chloroplast] + 0.0043989 prot_G00284 [chloroplast] + 0.00411388 prot_G00503 [chloroplast] + 0.00354605 prot_G00579 [chloroplast] + 0.0105973 prot_G00800 [chloroplast] + 0.00334461 prot_G00816 [chloroplast] + 0.00747528 prot_G01199 [chloroplast] + 0.0033811 prot_G01568 [chloroplast] + 0.0266649 prot_G01619 [chloroplast] + 0.0170967 prot_G01731 [chloroplast] + 0.0118793 prot_G01761 [chloroplast] + 0.0144323 prot_P56761 [chloroplast] + 0.00342562 prot_P56779 [chloroplast] + 0.00150243 prot_P56781 [chloroplast] + 0.0025454 prot_P56782 [chloroplast] + 0.00239724 prot_P56790 [chloroplast] + 0.00163125 prot_P60129 [chloroplast] + 0.00139477 prot_P61839 [chloroplast] + 0.00161446 prot_P62095 [chloroplast] + 0.00152104 prot_P62100 [chloroplast] + 0.00138054 prot_P62109 [chloroplast] + 0.00172321 prot_P62113 [chloroplast] => O2, oxygen [chloroplast] + 4 H+, proton [thylakoidLumen] + 2 Plastoquinol-9 [chloroplast]
   Genes: ATTanz_1_CG10500 and ATTanz_1_CG10940 and ATTanz_1_CG11450 and ATTanz_1_CG12230 and ATTanz_1_1G15490 and ATTanz_1_1G42390 and ATTanz_1_1G59910 and ATTanz_1_1G70640 and ATTanz_1_2G14190 and ATTanz_1_2G29960 and ATTanz_1_3G30260 and ATTanz_1_3G46540 and ATTanz_1_4G14150 and AtCg00070 and AtCg00080 and AtCg00220 and AtCg00270 and AtCg00300 and AtCg00550 and AtCg00560 and AtCg00570 and AtCg00580 and AtCg00690 and AtCg00700

2992. photosystem II, EC 1.10.3.9
   2 H2O, water [chloroplast] + 4 H+, proton [chloroplast] + 4 Photon [chloroplast] + 2 Plastoquinone-9 [chloroplast] + 0.00847227 prot_G00024 [chloroplast] + 0.00585607 prot_G00137 [chloroplast] + 0.00852701 prot_G00232 [chloroplast] + 0.0043989 prot_G00284 [chloroplast] + 0.00411388 prot_G00503 [chloroplast] + 0.00354605 prot_G00579 [chloroplast] + 0.0105973 prot_G00800 [chloroplast] + 0.00334461 prot_G00816 [chloroplast] + 0.00747528 prot_G01199 [chloroplast] + 0.0266649 prot_G01619 [chloroplast] + 0.0170967 prot_G01639 [chloroplast] + 0.0033811 prot_G01722 [chloroplast] + 0.0118793 prot_G01761 [chloroplast] + 0.0144323 prot_P56761 [chloroplast] + 0.00342562 prot_P56779 [chloroplast] + 0.00150243 prot_P56781 [chloroplast] + 0.0025454 prot_P56782 [chloroplast] + 0.00239724 prot_P56790 [chloroplast] + 0.00163125 prot_P60129 [chloroplast] + 0.00139477 prot_P61839 [chloroplast] + 0.00161446 prot_P62095 [chloroplast] + 0.00152104 prot_P62100 [chloroplast] + 0.00138054 prot_P62109 [chloroplast] + 0.00172321 prot_P62113 [chloroplast] => O2, oxygen [chloroplast] + 4 H+, proton [thylakoidLumen] + 2 Plastoquinol-9 [chloroplast]
   Genes: ATTanz_1_CG10500 and ATTanz_1_CG10930 and ATTanz_1_CG11460 and ATTanz_1_CG12230 and ATTanz_1_1G15490 and ATTanz_1_1G42390 and ATTanz_1_1G59910 and ATTanz_1_1G70640 and ATTanz_1_2G14190 and ATTanz_1_2G29960 and ATTanz_1_3G30260 and ATTanz_1_3G46540 and ATTanz_1_4G14150 and AtCg00070 and AtCg00080 and AtCg00220 and AtCg00270 and AtCg00300 and AtCg00550 and AtCg00560 and AtCg00570 and AtCg00580 and AtCg00690 and AtCg00700

2993. photosystem II, EC 1.10.3.9
   2 H2O, water [chloroplast] + 4 H+, proton [chloroplast] + 4 Photon [chloroplast] + 2 Plastoquinone-9 [chloroplast] + 0.00847227 prot_G00024 [chloroplast] + 0.00585607 prot_G00137 [chloroplast] + 0.00852701 prot_G00232 [chloroplast] + 0.0043989 prot_G00284 [chloroplast] + 0.00411388 prot_G00503 [chloroplast] + 0.00354605 prot_G00579 [chloroplast] + 0.0105973 prot_G00800 [chloroplast] + 0.00334461 prot_G00816 [chloroplast] + 0.00747528 prot_G01199 [chloroplast] + 0.0033811 prot_G01636 [chloroplast] + 0.0170967 prot_G01673 [chloroplast] + 0.0266649 prot_G01696 [chloroplast] + 0.0118793 prot_G01761 [chloroplast] + 0.0144323 prot_P56761 [chloroplast] + 0.00342562 prot_P56779 [chloroplast] + 0.00150243 prot_P56781 [chloroplast] + 0.0025454 prot_P56782 [chloroplast] + 0.00239724 prot_P56790 [chloroplast] + 0.00163125 prot_P60129 [chloroplast] + 0.00139477 prot_P61839 [chloroplast] + 0.00161446 prot_P62095 [chloroplast] + 0.00152104 prot_P62100 [chloroplast] + 0.00138054 prot_P62109 [chloroplast] + 0.00172321 prot_P62113 [chloroplast] => O2, oxygen [chloroplast] + 4 H+, proton [thylakoidLumen] + 2 Plastoquinol-9 [chloroplast]
   Genes: ATTanz_1_CG10590 and ATTanz_1_CG11040 and ATTanz_1_CG11250 and ATTanz_1_CG12230 and ATTanz_1_1G15490 and ATTanz_1_1G42390 and ATTanz_1_1G59910 and ATTanz_1_1G70640 and ATTanz_1_2G14190 and ATTanz_1_2G29960 and ATTanz_1_3G30260 and ATTanz_1_3G46540 and ATTanz_1_4G14150 and AtCg00070 and AtCg00080 and AtCg00220 and AtCg00270 and AtCg00300 and AtCg00550 and AtCg00560 and AtCg00570 and AtCg00580 and AtCg00690 and AtCg00700

2994. photosystem II, EC 1.10.3.9
   2 H2O, water [chloroplast] + 4 H+, proton [chloroplast] + 4 Photon [chloroplast] + 2 Plastoquinone-9 [chloroplast] + 0.00847227 prot_G00024 [chloroplast] + 0.00585607 prot_G00137 [chloroplast] + 0.00852701 prot_G00232 [chloroplast] + 0.0043989 prot_G00284 [chloroplast] + 0.00411388 prot_G00503 [chloroplast] + 0.00354605 prot_G00579 [chloroplast] + 0.0105973 prot_G00800 [chloroplast] + 0.00334461 prot_G00816 [chloroplast] + 0.00747528 prot_G01199 [chloroplast] + 0.0170967 prot_G01601 [chloroplast] + 0.0033811 prot_G01664 [chloroplast] + 0.0266649 prot_G01696 [chloroplast] + 0.0118793 prot_G01761 [chloroplast] + 0.0144323 prot_P56761 [chloroplast] + 0.00342562 prot_P56779 [chloroplast] + 0.00150243 prot_P56781 [chloroplast] + 0.0025454 prot_P56782 [chloroplast] + 0.00239724 prot_P56790 [chloroplast] + 0.00163125 prot_P60129 [chloroplast] + 0.00139477 prot_P61839 [chloroplast] + 0.00161446 prot_P62095 [chloroplast] + 0.00152104 prot_P62100 [chloroplast] + 0.00138054 prot_P62109 [chloroplast] + 0.00172321 prot_P62113 [chloroplast] => O2, oxygen [chloroplast] + 4 H+, proton [thylakoidLumen] + 2 Plastoquinol-9 [chloroplast]
   Genes: ATTanz_1_CG10590 and ATTanz_1_CG11030 and ATTanz_1_CG11260 and ATTanz_1_CG12230 and ATTanz_1_1G15490 and ATTanz_1_1G42390 and ATTanz_1_1G59910 and ATTanz_1_1G70640 and ATTanz_1_2G14190 and ATTanz_1_2G29960 and ATTanz_1_3G30260 and ATTanz_1_3G46540 and ATTanz_1_4G14150 and AtCg00070 and AtCg00080 and AtCg00220 and AtCg00270 and AtCg00300 and AtCg00550 and AtCg00560 and AtCg00570 and AtCg00580 and AtCg00690 and AtCg00700

2995. photosystem II, EC 1.10.3.9
   2 H2O, water [chloroplast] + 4 H+, proton [chloroplast] + 4 Photon [chloroplast] + 2 Plastoquinone-9 [chloroplast] + 0.00847227 prot_G00024 [chloroplast] + 0.00585607 prot_G00137 [chloroplast] + 0.00852701 prot_G00232 [chloroplast] + 0.0043989 prot_G00284 [chloroplast] + 0.00411388 prot_G00503 [chloroplast] + 0.00354605 prot_G00579 [chloroplast] + 0.0105973 prot_G00800 [chloroplast] + 0.00334461 prot_G00816 [chloroplast] + 0.00747528 prot_G01199 [chloroplast] + 0.0033811 prot_G01568 [chloroplast] + 0.0266649 prot_G01696 [chloroplast] + 0.0118793 prot_G01761 [chloroplast] + 0.0167511 prot_G01767 [chloroplast] + 0.0144323 prot_P56761 [chloroplast] + 0.00342562 prot_P56779 [chloroplast] + 0.00150243 prot_P56781 [chloroplast] + 0.0025454 prot_P56782 [chloroplast] + 0.00239724 prot_P56790 [chloroplast] + 0.00163125 prot_P60129 [chloroplast] + 0.00139477 prot_P61839 [chloroplast] + 0.00161446 prot_P62095 [chloroplast] + 0.00152104 prot_P62100 [chloroplast] + 0.00138054 prot_P62109 [chloroplast] + 0.00172321 prot_P62113 [chloroplast] => O2, oxygen [chloroplast] + 4 H+, proton [thylakoidLumen] + 2 Plastoquinol-9 [chloroplast]
   Genes: ATTanz_1_CG10590 and ATTanz_1_CG10940 and ATTanz_1_CG11350 and ATTanz_1_CG12230 and ATTanz_1_1G15490 and ATTanz_1_1G42390 and ATTanz_1_1G59910 and ATTanz_1_1G70640 and ATTanz_1_2G14190 and ATTanz_1_2G29960 and ATTanz_1_3G30260 and ATTanz_1_3G46540 and ATTanz_1_4G14150 and AtCg00070 and AtCg00080 and AtCg00220 and AtCg00270 and AtCg00300 and AtCg00550 and AtCg00560 and AtCg00570 and AtCg00580 and AtCg00690 and AtCg00700

2996. photosystem II, EC 1.10.3.9
   2 H2O, water [chloroplast] + 4 H+, proton [chloroplast] + 4 Photon [chloroplast] + 2 Plastoquinone-9 [chloroplast] + 0.00847227 prot_G00024 [chloroplast] + 0.00585607 prot_G00137 [chloroplast] + 0.00852701 prot_G00232 [chloroplast] + 0.0043989 prot_G00284 [chloroplast] + 0.00411388 prot_G00503 [chloroplast] + 0.00354605 prot_G00579 [chloroplast] + 0.0105973 prot_G00800 [chloroplast] + 0.00334461 prot_G00816 [chloroplast] + 0.00747528 prot_G01199 [chloroplast] + 0.0170967 prot_G01639 [chloroplast] + 0.0266649 prot_G01696 [chloroplast] + 0.0118793 prot_G01761 [chloroplast] + 0.0033811 prot_G01765 [chloroplast] + 0.0144323 prot_P56761 [chloroplast] + 0.00342562 prot_P56779 [chloroplast] + 0.00150243 prot_P56781 [chloroplast] + 0.0025454 prot_P56782 [chloroplast] + 0.00239724 prot_P56790 [chloroplast] + 0.00163125 prot_P60129 [chloroplast] + 0.00139477 prot_P61839 [chloroplast] + 0.00161446 prot_P62095 [chloroplast] + 0.00152104 prot_P62100 [chloroplast] + 0.00138054 prot_P62109 [chloroplast] + 0.00172321 prot_P62113 [chloroplast] => O2, oxygen [chloroplast] + 4 H+, proton [thylakoidLumen] + 2 Plastoquinol-9 [chloroplast]
   Genes: ATTanz_1_CG10590 and ATTanz_1_CG10930 and ATTanz_1_CG11360 and ATTanz_1_CG12230 and ATTanz_1_1G15490 and ATTanz_1_1G42390 and ATTanz_1_1G59910 and ATTanz_1_1G70640 and ATTanz_1_2G14190 and ATTanz_1_2G29960 and ATTanz_1_3G30260 and ATTanz_1_3G46540 and ATTanz_1_4G14150 and AtCg00070 and AtCg00080 and AtCg00220 and AtCg00270 and AtCg00300 and AtCg00550 and AtCg00560 and AtCg00570 and AtCg00580 and AtCg00690 and AtCg00700

2997. photosystem II, EC 1.10.3.9
   2 H2O, water [chloroplast] + 4 H+, proton [chloroplast] + 4 Photon [chloroplast] + 2 Plastoquinone-9 [chloroplast] + 0.00847227 prot_G00024 [chloroplast] + 0.00585607 prot_G00137 [chloroplast] + 0.00852701 prot_G00232 [chloroplast] + 0.0043989 prot_G00284 [chloroplast] + 0.00411388 prot_G00503 [chloroplast] + 0.00354605 prot_G00579 [chloroplast] + 0.0105973 prot_G00800 [chloroplast] + 0.00334461 prot_G00816 [chloroplast] + 0.00747528 prot_G01199 [chloroplast] + 0.0266649 prot_G01698 [chloroplast] + 0.0170967 prot_G01717 [chloroplast] + 0.0033811 prot_G01740 [chloroplast] + 0.0118793 prot_G01761 [chloroplast] + 0.0144323 prot_P56761 [chloroplast] + 0.00342562 prot_P56779 [chloroplast] + 0.00150243 prot_P56781 [chloroplast] + 0.0025454 prot_P56782 [chloroplast] + 0.00239724 prot_P56790 [chloroplast] + 0.00163125 prot_P60129 [chloroplast] + 0.00139477 prot_P61839 [chloroplast] + 0.00161446 prot_P62095 [chloroplast] + 0.00152104 prot_P62100 [chloroplast] + 0.00138054 prot_P62109 [chloroplast] + 0.00172321 prot_P62113 [chloroplast] => O2, oxygen [chloroplast] + 4 H+, proton [thylakoidLumen] + 2 Plastoquinol-9 [chloroplast]
   Genes: ATTanz_1_CG10540 and ATTanz_1_CG11150 and ATTanz_1_CG11160 and ATTanz_1_CG12230 and ATTanz_1_1G15490 and ATTanz_1_1G42390 and ATTanz_1_1G59910 and ATTanz_1_1G70640 and ATTanz_1_2G14190 and ATTanz_1_2G29960 and ATTanz_1_3G30260 and ATTanz_1_3G46540 and ATTanz_1_4G14150 and AtCg00070 and AtCg00080 and AtCg00220 and AtCg00270 and AtCg00300 and AtCg00550 and AtCg00560 and AtCg00570 and AtCg00580 and AtCg00690 and AtCg00700

2998. photosystem II, EC 1.10.3.9
   2 H2O, water [chloroplast] + 4 H+, proton [chloroplast] + 4 Photon [chloroplast] + 2 Plastoquinone-9 [chloroplast] + 0.00847227 prot_G00024 [chloroplast] + 0.00585607 prot_G00137 [chloroplast] + 0.00852701 prot_G00232 [chloroplast] + 0.0043989 prot_G00284 [chloroplast] + 0.00411388 prot_G00503 [chloroplast] + 0.00354605 prot_G00579 [chloroplast] + 0.0105973 prot_G00800 [chloroplast] + 0.00334461 prot_G00816 [chloroplast] + 0.00747528 prot_G01199 [chloroplast] + 0.0162694 prot_G01576 [chloroplast] + 0.0033811 prot_G01684 [chloroplast] + 0.0266649 prot_G01698 [chloroplast] + 0.0118793 prot_G01761 [chloroplast] + 0.0144323 prot_P56761 [chloroplast] + 0.00342562 prot_P56779 [chloroplast] + 0.00150243 prot_P56781 [chloroplast] + 0.0025454 prot_P56782 [chloroplast] + 0.00239724 prot_P56790 [chloroplast] + 0.00163125 prot_P60129 [chloroplast] + 0.00139477 prot_P61839 [chloroplast] + 0.00161446 prot_P62095 [chloroplast] + 0.00152104 prot_P62100 [chloroplast] + 0.00138054 prot_P62109 [chloroplast] + 0.00172321 prot_P62113 [chloroplast] => O2, oxygen [chloroplast] + 4 H+, proton [thylakoidLumen] + 2 Plastoquinol-9 [chloroplast]
   Genes: ATTanz_1_CG10540 and ATTanz_1_CG10730 and ATTanz_1_CG11570 and ATTanz_1_CG12230 and ATTanz_1_1G15490 and ATTanz_1_1G42390 and ATTanz_1_1G59910 and ATTanz_1_1G70640 and ATTanz_1_2G14190 and ATTanz_1_2G29960 and ATTanz_1_3G30260 and ATTanz_1_3G46540 and ATTanz_1_4G14150 and AtCg00070 and AtCg00080 and AtCg00220 and AtCg00270 and AtCg00300 and AtCg00550 and AtCg00560 and AtCg00570 and AtCg00580 and AtCg00690 and AtCg00700

2999. photosystem II, EC 1.10.3.9
   2 H2O, water [chloroplast] + 4 H+, proton [chloroplast] + 4 Photon [chloroplast] + 2 Plastoquinone-9 [chloroplast] + 0.00847227 prot_G00024 [chloroplast] + 0.00585607 prot_G00137 [chloroplast] + 0.00852701 prot_G00232 [chloroplast] + 0.0043989 prot_G00284 [chloroplast] + 0.00411388 prot_G00503 [chloroplast] + 0.00354605 prot_G00579 [chloroplast] + 0.0105973 prot_G00800 [chloroplast] + 0.00334461 prot_G00816 [chloroplast] + 0.00747528 prot_G01199 [chloroplast] + 0.0170967 prot_G01673 [chloroplast] + 0.0033811 prot_G01740 [chloroplast] + 0.0118793 prot_G01761 [chloroplast] + 0.014829 prot_G01779 [chloroplast] + 0.0144323 prot_P56761 [chloroplast] + 0.00342562 prot_P56779 [chloroplast] + 0.00150243 prot_P56781 [chloroplast] + 0.0025454 prot_P56782 [chloroplast] + 0.00239724 prot_P56790 [chloroplast] + 0.00163125 prot_P60129 [chloroplast] + 0.00139477 prot_P61839 [chloroplast] + 0.00161446 prot_P62095 [chloroplast] + 0.00152104 prot_P62100 [chloroplast] + 0.00138054 prot_P62109 [chloroplast] + 0.00172321 prot_P62113 [chloroplast] => O2, oxygen [chloroplast] + 4 H+, proton [thylakoidLumen] + 2 Plastoquinol-9 [chloroplast]
   Genes: ATTanz_1_CG10430 and ATTanz_1_CG11160 and ATTanz_1_CG11250 and ATTanz_1_CG12230 and ATTanz_1_1G15490 and ATTanz_1_1G42390 and ATTanz_1_1G59910 and ATTanz_1_1G70640 and ATTanz_1_2G14190 and ATTanz_1_2G29960 and ATTanz_1_3G30260 and ATTanz_1_3G46540 and ATTanz_1_4G14150 and AtCg00070 and AtCg00080 and AtCg00220 and AtCg00270 and AtCg00300 and AtCg00550 and AtCg00560 and AtCg00570 and AtCg00580 and AtCg00690 and AtCg00700

3000. photosystem II, EC 1.10.3.9
   2 H2O, water [chloroplast] + 4 H+, proton [chloroplast] + 4 Photon [chloroplast] + 2 Plastoquinone-9 [chloroplast] + 0.00847227 prot_G00024 [chloroplast] + 0.00585607 prot_G00137 [chloroplast] + 0.00852701 prot_G00232 [chloroplast] + 0.0043989 prot_G00284 [chloroplast] + 0.00411388 prot_G00503 [chloroplast] + 0.00354605 prot_G00579 [chloroplast] + 0.0105973 prot_G00800 [chloroplast] + 0.00334461 prot_G00816 [chloroplast] + 0.00747528 prot_G01199 [chloroplast] + 0.0033811 prot_G01664 [chloroplast] + 0.0170967 prot_G01717 [chloroplast] + 0.0118793 prot_G01761 [chloroplast] + 0.014829 prot_G01779 [chloroplast] + 0.0144323 prot_P56761 [chloroplast] + 0.00342562 prot_P56779 [chloroplast] + 0.00150243 prot_P56781 [chloroplast] + 0.0025454 prot_P56782 [chloroplast] + 0.00239724 prot_P56790 [chloroplast] + 0.00163125 prot_P60129 [chloroplast] + 0.00139477 prot_P61839 [chloroplast] + 0.00161446 prot_P62095 [chloroplast] + 0.00152104 prot_P62100 [chloroplast] + 0.00138054 prot_P62109 [chloroplast] + 0.00172321 prot_P62113 [chloroplast] => O2, oxygen [chloroplast] + 4 H+, proton [thylakoidLumen] + 2 Plastoquinol-9 [chloroplast]
   Genes: ATTanz_1_CG10430 and ATTanz_1_CG11150 and ATTanz_1_CG11260 and ATTanz_1_CG12230 and ATTanz_1_1G15490 and ATTanz_1_1G42390 and ATTanz_1_1G59910 and ATTanz_1_1G70640 and ATTanz_1_2G14190 and ATTanz_1_2G29960 and ATTanz_1_3G30260 and ATTanz_1_3G46540 and ATTanz_1_4G14150 and AtCg00070 and AtCg00080 and AtCg00220 and AtCg00270 and AtCg00300 and AtCg00550 and AtCg00560 and AtCg00570 and AtCg00580 and AtCg00690 and AtCg00700

3001. photosystem II, EC 1.10.3.9
   2 H2O, water [chloroplast] + 4 H+, proton [chloroplast] + 4 Photon [chloroplast] + 2 Plastoquinone-9 [chloroplast] + 0.00847227 prot_G00024 [chloroplast] + 0.00585607 prot_G00137 [chloroplast] + 0.00852701 prot_G00232 [chloroplast] + 0.0043989 prot_G00284 [chloroplast] + 0.00411388 prot_G00503 [chloroplast] + 0.00354605 prot_G00579 [chloroplast] + 0.00334461 prot_G00816 [chloroplast] + 0.00721216 prot_G01079 [chloroplast] + 0.0106338 prot_G01365 [chloroplast] + 0.0170967 prot_G01673 [chloroplast] + 0.0266649 prot_G01698 [chloroplast] + 0.0118793 prot_G01706 [chloroplast] + 0.0033811 prot_G01722 [chloroplast] + 0.0144323 prot_P56761 [chloroplast] + 0.00342562 prot_P56779 [chloroplast] + 0.00150243 prot_P56781 [chloroplast] + 0.0025454 prot_P56782 [chloroplast] + 0.00239724 prot_P56790 [chloroplast] + 0.00163125 prot_P60129 [chloroplast] + 0.00139477 prot_P61839 [chloroplast] + 0.00161446 prot_P62095 [chloroplast] + 0.00152104 prot_P62100 [chloroplast] + 0.00138054 prot_P62109 [chloroplast] + 0.00172321 prot_P62113 [chloroplast] => O2, oxygen [chloroplast] + 4 H+, proton [thylakoidLumen] + 2 Plastoquinol-9 [chloroplast]
   Genes: ATTanz_1_CG10190 and ATTanz_1_CG10540 and ATTanz_1_CG11250 and ATTanz_1_CG11460 and ATTanz_1_1G15490 and ATTanz_1_1G42390 and ATTanz_1_1G59910 and ATTanz_1_1G70640 and ATTanz_1_2G14190 and ATTanz_1_2G29960 and ATTanz_1_3G30260 and ATTanz_1_4G28350 and ATTanz_1_5G66040 and AtCg00070 and AtCg00080 and AtCg00220 and AtCg00270 and AtCg00300 and AtCg00550 and AtCg00560 and AtCg00570 and AtCg00580 and AtCg00690 and AtCg00700